One subsystem of CS_bin_18_pep (JianfengLiu1/Biohydrogen_GEMs_iMeta), a genome-scale metabolic model of an organism or community that the file does not name: 3 reactions and 6 genes.
The model file names no subsystems; reactions are grouped by the subsystem or pathway that their identifiers have in BiGG, VMH, KEGG or MetaCyc, so a group may be only a fragment of its pathway.

1. Glycerate kinase, EC 2.7.1.31
   ATP + (R)-Glycerate → 3-Phospho-D-glycerate + ADP + H+  (cytosol)
   Genes: CS_bin_18_GM001916

2. Glycolate dehydrogenase (NAD), EC 1.1.1.26, 1.1.1.29, 1.1.1.79
   Glyoxylate + H+ + NADH → Glycolate + NAD+  (cytosol)
   Genes: CS_bin_18_GM001223 or (CS_bin_18_GM002403 and CS_bin_18_GM002404) or (CS_bin_18_GM002403 and CS_bin_18_GM002404 and CS_bin_18_GM002405)

3. Glycolate dehydrogenase (NADP), EC 1.1.1.79
   Glyoxylate + H+ + NADPH → Glycolate + NADP+  (cytosol)
   Genes: CS_bin_18_GM001615

Genes: CS_bin_18_GM001916, CS_bin_18_GM001223, CS_bin_18_GM002403, CS_bin_18_GM002404, CS_bin_18_GM002405, CS_bin_18_GM001615

Subsystem: Glyoxylate Metabolism